# 2-Oxocarboxylic acid metabolism - Aquabacterium sp. J223
KEGG pathway aqj01210
Organism: Aquabacterium sp. J223 (Prokaryotes > Bacteria > Betaproteobacteria > Aquabacterium)
Derived from the reference map by orthology, which does not show that the pathway is active here.
Only part of this genome's gene assignments is listed here.
Class: Pathway map

Citrate cycle, first carbon oxidation, oxaloacetate => 2-oxoglutarate (module M00010, complete in this genome)
1. Oxaloacetate + Acetyl-CoA => Citrate. Citrate + CoA <=> Acetyl-CoA + H2O + Oxaloacetate (R00351, EC 2.3.3.5). Catalysed by 2-methylcitrate synthase: prpC (LRS07_20055).
2. Citrate => Isocitrate. Citrate <=> cis-Aconitate + H2O (R01325, EC 4.2.1.3). Catalysed by aconitate hydratase 2 / 2-methylisocitrate dehydratase: acnB (LRS07_15310). Then: Isocitrate <=> cis-Aconitate + H2O (R01900, EC 4.2.1.3). Catalysed by aconitate hydratase 2 / 2-methylisocitrate dehydratase: acnB. Alternatively: Citrate <=> Isocitrate (R01324, EC 4.2.1.3). Catalysed by aconitate hydratase 2 / 2-methylisocitrate dehydratase: acnB.
3. Isocitrate => 2-Oxoglutarate. Isocitrate + NADP+ <=> Oxalosuccinate + NADPH + H+ (R01899, EC 1.1.1.42). Catalysed by isocitrate dehydrogenase: icd (LRS07_15440). Then: Oxalosuccinate <=> 2-Oxoglutarate + CO2 (R00268, EC 1.1.1.42). Catalysed by isocitrate dehydrogenase: icd. Alternatively: Isocitrate + NADP+ <=> 2-Oxoglutarate + CO2 + NADPH + H+ (R00267, EC 1.1.1.42). Catalysed by isocitrate dehydrogenase: icd.

Further reactions
* Pyruvate => (S)-2-Acetolactate. (S)-2-Acetolactate + CO2 <=> 2 Pyruvate (R00226, EC 2.2.1.6). Catalysed by acetolactate synthase I/III small subunit: ilvN (LRS07_09355).
* 2-Oxobutanoate => (S)-2-Aceto-2-hydroxybutanoate. Pyruvate + 2-Oxobutanoate <=> (S)-2-Aceto-2-hydroxybutanoate + CO2 (R08648, EC 2.2.1.6). Catalysed by acetolactate synthase I/III small subunit: ilvN.
* N-Acetyl-L-glutamate => N-Acetyl-L-glutamate 5-phosphate. ATP + N-Acetyl-L-glutamate <=> ADP + N-Acetyl-L-glutamate 5-phosphate (R02649, EC 2.7.2.8). Catalysed by acetylglutamate kinase: argB (LRS07_05895).
* D-erythro-3-Methylmalate => 2-Oxobutanoate. 2-Oxobutanoate + CO2 + NADH + H+ <=> D-erythro-3-Methylmalate + NAD+ (R00994, EC 1.1.1.85). Catalysed by 3-isopropylmalate dehydrogenase: leuB (LRS07_15235).
* (2R,3S)-3-Isopropylmalate => (2S)-2-Isopropyl-3-oxosuccinate. (2R,3S)-3-Isopropylmalate + NAD+ <=> (2S)-2-Isopropyl-3-oxosuccinate + NADH + H+ (R04426, EC 1.1.1.85). Catalysed by 3-isopropylmalate dehydrogenase: leuB.
* 2-Oxoglutarate => Succinyl-CoA. 2-Oxoglutarate + CoA + NAD+ <=> Succinyl-CoA + CO2 + NADH + H+ (R08549, EC 1.2.1.105). Catalysed by dihydrolipoyl dehydrogenase: lpdA (LRS07_09500).
* 2-Oxoadipate => Glutaryl-CoA. 2-Oxoadipate + CoA + NAD+ <=> Glutaryl-CoA + CO2 + NADH + H+ (R01933, EC 1.2.1.-). Catalysed by dihydrolipoyl dehydrogenase: lpdA.
* Pyruvate => Acetyl-CoA. Pyruvate + CoA + NAD+ <=> Acetyl-CoA + CO2 + NADH + H+ (R00209, EC 1.2.1.104). Catalysed by dihydrolipoyl dehydrogenase: lpdA.
* 3-Methyl-2-oxobutanoic acid => 2-Methylpropanoyl-CoA. 3-Methyl-2-oxobutanoic acid + CoA + NAD+ <=> 2-Methylpropanoyl-CoA + CO2 + NADH + H+ (R01210, EC 1.2.1.25). Catalysed by dihydrolipoyl dehydrogenase: lpdA.
* (S)-3-Methyl-2-oxopentanoic acid => (S)-2-Methylbutanoyl-CoA. (S)-3-Methyl-2-oxopentanoic acid + CoA + NAD+ <=> (S)-2-Methylbutanoyl-CoA + CO2 + NADH + H+ (R03171, EC 1.2.1.25). Catalysed by dihydrolipoyl dehydrogenase: lpdA.
* (2R,3S)-3-Isopropylmalate => 4-Methyl-2-oxopentanoate. (2R,3S)-3-Isopropylmalate + NAD+ <=> 4-Methyl-2-oxopentanoate + CO2 + NADH + H+ (R10052, EC 1.1.1.85). Catalysed by 3-isopropylmalate dehydrogenase: leuB.
* 4-Methyl-2-oxopentanoate => 3-Methylbutanoyl-CoA. 4-Methyl-2-oxopentanoate + CoA + NAD+ <=> 3-Methylbutanoyl-CoA + CO2 + NADH + H+ (R01651, EC 1.2.1.25). Catalysed by dihydrolipoyl dehydrogenase: lpdA.

Modules complete in this genome
* Citrate cycle, first carbon oxidation, oxaloacetate => 2-oxoglutarate (M00010)
